Fructose and mannose metabolism in Rickettsia heilongjiangensis (strain ATCC VR-1524 / 054)
Subsystem of Path2Models BMID000000141438, a genome-scale metabolic model of Rickettsia heilongjiangensis (strain ATCC VR-1524 / 054). It holds 7 reactions and 3 genes.
The model assigns no subsystems; reactions are grouped by the KEGG pathway of their KEGG reaction, so a group may be only a fragment of its pathway. Arrows are two-way because the pipeline did not curate directions.

1. D-Fructose-1,6-bisphosphate 1-phosphohydrolase, EC 3.1.3.11
   H2O + D-fructofuranose 1,6-bisphosphate(4-) <=> beta-D-fructofuranose 6-phosphate(2-) + phosphate  (intracellular)
   KEGG R00762, R04780

2. D-mannose-6-phosphate aldose-ketose-isomerase, EC 5.3.1.8
   beta-D-fructofuranose 6-phosphate(2-) <=> D-mannopyranose 6-phosphate(2-)  (intracellular)
   KEGG R00772, R01819

3. D-mannose 6-phosphate 1,6-phosphomutase, EC 5.4.2.8
   alpha-D-mannose 1-phosphate(2-) <=> D-mannopyranose 6-phosphate(2-)  (intracellular)
   Genes: Rh054_03700 or MetaCyc_GI4V_670_MONOMER
   KEGG R01818

4. D-fructose-1,6-bisphosphate D-glyceraldehyde-3-phosphate-lyase (glycerone-phosphate-forming), EC 4.1.2.13
   D-fructofuranose 1,6-bisphosphate(4-) <=> D-glyceraldehyde 3-phosphate + glycerone phosphate  (intracellular)
   KEGG R01068, R01070

5. D-glyceraldehyde-3-phosphate aldose-ketose-isomerase, EC 5.3.1.1
   glycerone phosphate <=> D-glyceraldehyde 3-phosphate  (intracellular)
   KEGG R01015

6. GDP:D-mannose-1-phosphate guanylyltransferase, EC 2.7.7.22
   H(+) + GDP-alpha-D-mannose + phosphate <=> H(+) + GDP(2-) + alpha-D-mannose 1-phosphate(2-)  (intracellular)
   Genes: MetaCyc_GI4V_1036_MONOMER
   KEGG R00883

7. GTP:alpha-D-mannose-1-phosphate guanylyltransferase, EC 2.7.7.13
   H(+) + GTP + alpha-D-mannose 1-phosphate(2-) <=> diphosphate(3-) + GDP-alpha-D-mannose  (intracellular)
   Genes: MetaCyc_GI4V_1036_MONOMER
   KEGG R00885